Bacillota (hariszaf/metabolic_toy_model), a genome-scale metabolic model of an organism or community that the file does not name: subsystems with one or two reactions
The model file names no subsystems; reactions are grouped by the subsystem or pathway that their identifiers have in BiGG, VMH, KEGG or MetaCyc, so a group may be only a fragment of its pathway.

Benzoate degradation
1. (S)-3-Hydroxybutanoyl-CoA:NADP+ oxidoreductase, EC 1.1.1.157
   NADP + (S)-3-Hydroxybutyryl-CoA <-> NADPH + H+ + Acetoacetyl-CoA  (cytosol)
   Genes: ENSB:01hEWRyixFzYpbM or ENSB:ro5bsFBe4kVvv3p or ENSB:V2DOLCFHPjKAc_S

S-adenosyl-L-methionine cycle I
1. S-ribosylhomocysteine lyase, EC 4.4.1.21
   S-Ribosylhomocysteine -> Homocysteine + 4-5-dihydroxy-2-3-pentanedione  (cytosol)
   Genes: ENSB:Or6rb0EaKIR2JkZ

glycerol-3-phosphate to cytochrome bo oxidase electron transfer
1. sn-glycerol 3-phosphate:ubiquinone-8 oxidoreductase, EC 1.1.5.3, 1.1.99.5
   Glycerol-3-phosphate + Ubiquinone-8 -> Glycerone-phosphate + Ubiquinol-8  (cytosol)
   Genes: ENSB:DD7rHrPZEDwyJJo
2. anaerobic glycerol-3-phosphate dehydrogenase, EC 1.1.5.3, 1.1.99.5
   Glycerol-3-phosphate + 2-Demethylmenaquinone 8 -> Glycerone-phosphate + 2-Demethylmenaquinol 8  (cytosol)
   Genes: ENSB:DD7rHrPZEDwyJJo

(aminomethyl)phosphonate degradation
1. diphosphate phosphohydrolase, EC 3.6.1.1
   H2O + PPi -> 2 Phosphate + H+  (cytosol)
   Genes: ENSB:NOIQvjNjgpA8dVw or ENSB:Ig34V4IMobp6zbg

Lysine degradation
1. glutarate-semialdehyde:NAD+ oxidoreductase, EC 1.2.1.20
   H2O + NAD + 5-Oxopentanoate -> NADH + 2 H+ + Glutarate  (cytosol)
   Genes: ENSB:pE_vMaavfLl8LO6
2. 6-Amino-2-oxohexanoate cyclation
   2-Oxo-6-aminocaproate -> H2O + H+ + delta1-Piperideine-2-carboxylate  (cytosol)

Taurine and hypotaurine metabolism
1. ATP:acetate phosphotransferase, EC 2.7.2.1, 2.7.2.15
   ATP + Acetate <-> ADP + Acetylphosphate  (cytosol)
   Genes: ENSB:lqsVNhwTMIjV5u3
2. acetyl-CoA:phosphate acetyltransferase, EC 2.3.1.8
   Phosphate + Acetyl-CoA <-> CoA + Acetylphosphate  (cytosol)
   Genes: ENSB:M3DmaHec2W5KXdr

Inositol phosphate metabolism
1. 1D-myo-Inositol 1-phosphate phosphohydrolase, EC 3.1.3.25
   H2O + Inositol 1-phosphate -> Phosphate + L-Inositol  (cytosol)
   Genes: ENSB:5YrRMSFuYRvG9gi
2. 1D-myo-Inositol 4-phosphate phosphohydrolase, EC 3.1.3.25
   H2O + Inositol 4-phosphate -> Phosphate + L-Inositol  (cytosol)
   Genes: ENSB:5YrRMSFuYRvG9gi

Cyanoamino acid metabolism
1. (5-Glutamyl)-peptide:amino-acid 5-glutamyltransferase, EC 2.3.2.2
   L-Glutamate + L-3-Cyanoalanine <-> H2O + gamma-Glutamyl-beta-cyanoalanine  (cytosol)
   Genes: ENSB:mJSwzE9eYaol1O6

L-lysine biosynthesis I
1. L-Aspartate-4-semialdehyde hydro-lyase (adding pyruvate and cyclizing), EC 4.2.1.52
   Pyruvate + L-Aspartate4-semialdehyde -> 2 H2O + H+ + Dihydrodipicolinate  (cytosol)
   Genes: ENSB:9CC1MNE-AzSEZSx

glycerol degradation I
1. glycerol transport in/out via diffusion reversible
   Glycerol [cytosol] <-> Glycerol [extracellular]
   Genes: ENSB:8oXiIPB_tYXE83p

Carbon fixation in photosynthetic organisms
1. Sedoheptulose 1,7-bisphosphate D-glyceraldehyde-3-phosphate-lyase, EC 4.1.2.-, 4.1.2.13
   Sedoheptulose 1,7-bisphosphate <-> Glycerone-phosphate + D-Erythrose4-phosphate  (cytosol)
   Genes: ENSB:9nBluNM0mgEUTup
2. D-Fructose 6-phosphate:D-glyceraldehyde-3-phosphate glycolaldehyde transferase, EC 2.2.1.1
   D-fructose-6-phosphate + Glyceraldehyde3-phosphate <-> D-Xylulose5-phosphate + D-Erythrose4-phosphate  (cytosol)
   Genes: ENSB:Iek3mkLEudUfn-x

Aminobenzoate degradation
1. Acylamide aminohydrolase, EC 3.5.1.4
   H2O + Benzamide -> NH3 + Benzoate  (cytosol)
   Genes: ENSB:CbSO3MFAvGAGYPJ or ENSB:Ux5kGTYJWvXnrWG
2. 4-Nitrophenyl phosphate phosphohydrolase, EC 3.1.3.1, 3.1.3.2, 3.1.3.41
   H2O + 4-Nitrophenyl phosphate -> Phosphate + PNP  (cytosol)
   Genes: ENSB:dDox34l4ufvo9Pm or ENSB:Ulb7bY2KvTETlZB

Carbon fixation pathways in prokaryotes
1. propanoyl-CoA:NADP+ 2-oxidoreductase, EC 1.3.1.-, 1.3.1.84
   NADPH + Acrylyl-CoA <-> NADP + Propionyl-CoA  (cytosol)
   Genes: ENSB:4OqGRFAGM4YPT7U
2. Succinate:(acceptor) oxidoreductase, EC 1.3.99.1
   Fumarate + FADH2 -> FAD + Succinate + H+  (cytosol)
   Genes: ENSB:c4ij5-ttxIHKxEX

superoxide radicals degradation
1. Superoxide:superoxide oxidoreductase, EC 1.15.1.1
   O2 + H2O2 -> 2 H+ + 2 O2-  (cytosol)
   Genes: ENSB:D3RndjA4stBDHLi or ENSB:NbtNtug7FeVwjR4 or ENSB:kKBU11yhZCsdaYm

TCA cycle VII (acetate-producers)
1. FAD-dependent malate dehydrogenase, EC 1.1.5.4, 1.1.99.16
   L-Malate + Ubiquinone-8 -> Oxaloacetate + Ubiquinol-8  (cytosol)
   Genes: ENSB:lydUfI8zWTLEc-g

Butirosin and neomycin biosynthesis
1. FMNH2:NADP+ oxidoreductase, EC 1.5.1.-, 1.5.1.29, 1.5.1.38
   NADPH + FMN + 2 H+ -> NADP + FMNH2  (cytosol)
   Genes: ENSB:intDGx9I3He6lS5 or ENSB:fRWUloy5do4YwXG or ENSB:bW-FaYOfjZJt5Td

Aminoacyl-tRNA biosynthesis
1. L-Proline:tRNA(Pro) ligase (AMP-forming), EC 6.1.1.15
   ATP + L-Proline + tRNA(Pro) -> PPi + AMP + 2 H+ + L-Prolyl-tRNA(Pro)  (cytosol)
   Genes: ENSB:way5BCkhbOpNWpx

rubber biosynthesis
1. Farnesyl diphosphate:Isopentenyl diphosphate farnesyl cistransferase, EC 2.5.1.-
   Isopentenyldiphosphate + Farnesyldiphosphate -> PPi + H+ + trans,trans,cis-Geranylgeranyl diphosphate  (cytosol)
   Genes: ENSB:aYU8NHdy_yUNA1c

glycerol degradation V
1. Phosphoenolpyruvate:glycerone phosphotransferase, EC 2.7.1.121
   Phosphoenolpyruvate + Glycerone <-> Pyruvate + Glycerone-phosphate  (cytosol)
   Genes: ENSB:tGfi7TgJLOIi1vQ or ENSB:ttkYC1hmZzU-aaO or ENSB:HD_AY7xaPq0T6xt

heterolactic fermentation
1. rxn11040, EC 1.1.1.343, 1.1.1.44
   NAD + 6-Phospho-D-gluconate -> NADH + CO2 + D-Ribulose5-phosphate  (cytosol)
   Genes: ENSB:p_z8Xm12oKtm1q4

ATP biosynthesis
1. F(1)-ATPase, EC 3.6.3.14, 7.1.2.2
   ADP [cytosol] + Phosphate [cytosol] + 4 H+ [extracellular] <-> H2O [cytosol] + ATP [cytosol] + 3 H+ [cytosol]
   Genes: ENSB:N8ejMALMCyDM3N4 or (ENSB:bUWdN9bERLAUGrq and ENSB:q2IdeUM7Q-5lRfF and (ENSB:hcU-B2rRCIYafx- or ENSB:q1iOokZxqRiykow) and ENSB:otNlXzKOGTsG7Jc and ENSB:EjC2Ab1CqEBj0J_ and ENSB:ateeQ1IP2DLVWER) or ENSB:GHBXry5XSEF4L1L or ENSB:S1zzkD9qu2jDbDV

Geraniol degradation
1. 3-hydroxy-3-(4-methylpent-3-en-1-yl)glutaryl-CoA acetate-lyase (7-methyl-3-oxooct-6-enoyl-CoA-forming), EC 4.1.3.26, 4.1.3.4
   3-Hydroxy-3-(4-methylpent-3-en-1-yl)glutaryl-CoA <-> Acetate + 7-Methyl-3-oxo-6-octenoyl-CoA  (cytosol)
   Genes: ENSB:cT84pdGtYFyekR8

adenosylcobalamin biosynthesis II (aerobic)
1. S-adenosyl-L-methionine:uroporphyrinogen-III C-methyltransferase, EC 2.1.1.107
   S-Adenosyl-L-methionine + UroporphyrinogenIII <-> S-Adenosyl-homocysteine + H+ + Precorrin 1  (cytosol)
   Genes: ENSB:ynMoWa8BLdugace or ENSB:BP7ITG3kdY_MWWK
2. S-adenosyl-L-methionine:precorrin-1 C-methyltransferase, EC 2.1.1.107
   S-Adenosyl-L-methionine + Precorrin 1 <-> S-Adenosyl-homocysteine + Precorrin 2  (cytosol)
   Genes: ENSB:ynMoWa8BLdugace or ENSB:BP7ITG3kdY_MWWK

Butanoate metabolism
1. (R)-Malate:NAD+ oxidoreductase (decarboxylating), EC 1.1.1.83
   NAD + D-Malate -> NADH + CO2 + Pyruvate  (cytosol)
   Genes: ENSB:_RmW-PHTvG70jGy
2. Acetoacetate:CoA ligase (AMP-forming), EC 6.2.1.16
   ATP + CoA + Acetoacetate -> PPi + AMP + H+ + Acetoacetyl-CoA  (cytosol)
   Genes: ENSB:SEW7Dz9NIQYGhCv or ((ENSB:b01FgdIlxFi2jUe or ENSB:J9_WO28qOgnfhX- or ENSB:6CMUbk7BgtTwhv3 or ENSB:0pdERjJd4DC8qRv or ENSB:d2VHw7DCu0_yLoy or ENSB:E1qQVlMyHQfyKBN or ENSB:yA2mRcSZIKOYHar or ENSB:dmDhh3w_EMABEoF or ENSB:3gmbfa_0YOHp9Lt or ENSB:RZYjJj_WaB4gRbH or ENSB:k9Kfc1iMob-FHqq) and ENSB:E1qQVlMyHQfyKBN)

aerobic respiration I (cytochrome c)
1. dihydronicotinamide adenine dinucleotide-coenzyme Q reductase, EC 1.6.5.2, 1.6.5.3, 1.6.5.9
   NADH + H+ + Ubiquinone-8 -> NAD + Ubiquinol-8  (cytosol)
   Genes: ENSB:-DqPMbUMzdu2-Y3 or ENSB:-BxiiQsps30HIi6 or ENSB:zu0e1POcRImeh8S or ENSB:svySHvebZ3dTFki or ENSB:6pT0RVUKpSsBfX1
2. fumarate reductase complex (i.e. FRD, involved in anaerobic respiration, repressed in aerobic respiration), EC 1.3.5.1, 1.3.99.1
   Succinate + Ubiquinone-8 <-> Fumarate + Ubiquinol-8  (cytosol)
   Genes: ENSB:MeuUQpCuGmrTN4I or ENSB:HwHcqfQiqvqeQCL or ENSB:c4ij5-ttxIHKxEX

acetoin degradation
1. acetyl-CoA:acetoin O-acetyltransferase, EC 2.3.1.190
   NAD + CoA + ACTN <-> NADH + Acetyl-CoA + H+ + Acetaldehyde  (cytosol)
   Genes: ENSB:91wfPKiE-moBtEs or ENSB:VfxwRXVG2R0-94A or ENSB:A6K7RZhClmeLJoi

ophiobolin F biosynthesis
1. geranylgeranyl-diphosphate:isopentenyl-diphosphate transtransferase, EC 2.5.1.81
   Isopentenyldiphosphate + Geranylgeranyl diphosphate -> PPi + H+ + pendp  (cytosol)
   Genes: ENSB:T6-SJ3hSHyYausQ or ENSB:6nsKjQbWcvvpVlk

Synthesis and degradation of ketone bodies
1. (R)-3-Hydroxybutanoate:NAD+ oxidoreductase, EC 1.1.1.30
   NAD + (R)-3-Hydroxybutanoate <-> NADH + H+ + Acetoacetate  (cytosol)
   Genes: ENSB:ukVRZ6eRTlpPaN3
2. (S)-3-hydroxy-3-methylglutaryl-CoA acetoacetate-lyase (acetyl-CoA-forming), EC 4.1.3.4
   HMG-CoA <-> Acetyl-CoA + Acetoacetate  (cytosol)
   Genes: ENSB:cT84pdGtYFyekR8

enterobacterial common antigen biosynthesis
1. UDP-N-acetyl-D-glucosamine:undecaprenyl-phosphate N-acetyl-D-glucosamine phosphotransferase, EC 2.7.8.33
   UDP-N-acetylglucosamine + Undecaprenylphosphate <-> UMP + Undecaprenyl diphospho N-acetyl-glucosamine  (cytosol)
   Genes: ENSB:i3d_5QETt_mWfjx

phenylmercury acetate degradation
1. Hg:NADP+ oxidoreductase, EC 1.16.1.1
   NADP + Hg <-> NADPH + H+ + Hg2+  (cytosol)
   Genes: ENSB:U_gu3d4CGdg7cdh

long-chain fatty acid activation
1. acyl-coenzyme A ligase, EC 6.2.1.3
   ATP + CoA + ocdca -> PPi + AMP + H+ + strcoa  (cytosol)
   Genes: ENSB:b01FgdIlxFi2jUe or ENSB:J9_WO28qOgnfhX- or ENSB:6CMUbk7BgtTwhv3 or ENSB:0pdERjJd4DC8qRv or ENSB:d2VHw7DCu0_yLoy or ENSB:E1qQVlMyHQfyKBN or ENSB:yA2mRcSZIKOYHar or ENSB:dmDhh3w_EMABEoF or ENSB:3gmbfa_0YOHp9Lt or ENSB:RZYjJj_WaB4gRbH or ENSB:k9Kfc1iMob-FHqq
2. acyl-coenzyme A ligase, EC 6.2.1.3
   ATP + CoA + Myristic acid -> PPi + AMP + H+ + Myristoyl-CoA  (cytosol)
   Genes: ENSB:b01FgdIlxFi2jUe or ENSB:J9_WO28qOgnfhX- or ENSB:6CMUbk7BgtTwhv3 or ENSB:0pdERjJd4DC8qRv or ENSB:d2VHw7DCu0_yLoy or ENSB:E1qQVlMyHQfyKBN or ENSB:yA2mRcSZIKOYHar or ENSB:dmDhh3w_EMABEoF or ENSB:3gmbfa_0YOHp9Lt or ENSB:RZYjJj_WaB4gRbH or ENSB:k9Kfc1iMob-FHqq

Styrene degradation
1. AMID5, EC 3.5.1.4
   H2O + Acrylamide -> NH3 + Acrylate  (cytosol)
   Genes: ENSB:CbSO3MFAvGAGYPJ or ENSB:Ux5kGTYJWvXnrWG

Lipopolysaccharide biosynthesis
1. (R)-3-Hydroxytetradecanoly-[acyl-carrier-protein]:UDP-N-acetyl-glucosamine 3-O-(3-hydroxytetradecanoyl)transferase, EC 2.3.1.129
   UDP-N-acetylglucosamine + H+ + HMA -> UDP-3-O-(beta-hydroxymyristoyl)-N-acetylglucosamine + ACP  (cytosol)
   Genes: ENSB:esIDi0T8js355E8 or ENSB:Vy-dXRZPb2FM6Tf

9-decynoate biosynthesis
1. acyl-[acyl-carrier-protein] synthetase  (n-C10:0), EC 6.2.1.20
   ATP + Decanoate + ACP -> PPi + AMP + H+ + Decanoyl-ACP  (cytosol)
   Genes: ENSB:esIDi0T8js355E8 or ENSB:Vy-dXRZPb2FM6Tf

Tryptophan metabolism
1. Indole-3-acetamide amidohydrolase, EC 3.5.1.4
   H2O + Indole-3-acetamide -> NH3 + Indoleacetate  (cytosol)
   Genes: ENSB:CbSO3MFAvGAGYPJ or ENSB:Ux5kGTYJWvXnrWG
2. rxn02989
   2-Amino-3-carboxymuconate semialdehyde -> H2O + Quinolinate  (cytosol)

sedoheptulose bisphosphate bypass
1. ATP:Sedoheptulose 7-phosphate 1-phosphotransferase, EC 2.7.1.11
   ATP + Sedoheptulose7-phosphate -> ADP + H+ + Sedoheptulose 1,7-bisphosphate  (cytosol)
   Genes: ENSB:jjbYjv2MzqK0RAU

pentose phosphate pathway (oxidative branch) I
1. D-glucose-6-phosphate:NADP+ 1-oxidoreductase, EC 1.1.1.363, 1.1.1.49
   NADP + D-glucose-6-phosphate <-> NADPH + H+ + 6-phospho-D-glucono-1-5-lactone  (cytosol)
   Genes: ENSB:kz1cqK2w7KWX2sW

thiamine diphosphate biosynthesis I (E. coli)
1. thiamin phosphate synthase, EC 2.5.1.3
   2 H+ + 4-Amino-2-methyl-5-diphosphomethylpyrimidine + (2R,5Z)-4-methyl-5-[2-(phosphonatooxy)ethylidene]-2,5-dihydro-1,3-thiazole-2-carboxylate -> CO2 + PPi + Thiamine phosphate  (cytosol)
   Genes: ENSB:EbV47FuOMEjnWxZ

base-degraded thiamine salvage
1. 4-amino-5-aminomethyl-2-methylpyrimidine aminohydrolase, EC 3.5.99.2
   H2O + H+ + (4-amino-2-methylpyrimidin-5-yl)methanaminium <-> NH3 + Toxopyrimidine  (cytosol)
   Genes: ENSB:2I7Ndqs2B5fJSSy

thiazole biosynthesis II (aerobic bacteria)
1. ATP:[ThiS] adenylyltransferase, EC 2.7.7.73, 2.7.7.M15
   PPi + Adenylated-ThiS-Proteins -> ATP + C-terminal Gly-Gly residue  (cytosol)
   Genes: ENSB:60EXeXez0g3-cTO
2. thiazole synthase, EC 2.8.1.10
   2 H2O + H+ + (2R,5Z)-4-methyl-5-[2-(phosphonatooxy)ethylidene]-2,5-dihydro-1,3-thiazole-2-carboxylate + C-terminal Gly-Gly residue -> 1-deoxy-D-xylulose5-phosphate + Iminoglycine + C-terminal Gly-NH-CH(2)-C(O)SH residue  (cytosol)
   Genes: ENSB:rQ6fjrxALN7ae7k

bis(guanylyl molybdenum cofactor) biosynthesis
1. rxn41683_c0
   H+ + Molybdopterin + Mo-molybdopterin <-> H2O + bis(molybdenum cofactor)  (cytosol)
   Genes: ENSB:4bY5gaRbNU0RWb0
2. rxn44539_c0, EC 2.7.7.77
   2 GTP + bis(molybdenum cofactor) <-> 2 PPi + bis(guanylyl molybdopterin) cofactor  (cytosol)
   Genes: ENSB:4bY5gaRbNU0RWb0

cytidylyl molybdenum cofactor biosynthesis
1. molybdenum cofactor cytidylyltransferase, EC 2.7.7.76
   CTP + Mo-molybdopterin <-> PPi + MCD  (cytosol)
   Genes: ENSB:U_xToDVAxhlj_Zy

biotin biosynthesis II
1. L-lysine:8-amino-7-oxononanoate aminotransferase, EC 2.6.1.105
   L-Lysine + 8-Amino-7-oxononanoate <-> 7-8-Diaminononanoate + Allysine  (cytosol)
   Genes: ENSB:lJ0SWQJRlIM5JZ-

guanylyl molybdenum cofactor biosynthesis
1. MobA, EC 2.7.7.77
   GTP + Mo-molybdopterin <-> PPi + MGD  (cytosol)
   Genes: ENSB:4bY5gaRbNU0RWb0

pyruvate fermentation to acetate and lactate I
1. pyruvate:NAD+ 2-oxidoreductase (CoA-acetylating), EC 1.2.1.-, 1.2.1.M10, 1.2.4.1
   NAD + CoA + Pyruvate -> NADH + CO2 + Acetyl-CoA  (cytosol)
   Genes: ENSB:6tnizMadLkMbZDH or ENSB:0Qd2woJ1jFaKnmB or ENSB:mgSiAFSCtdVGhLR or ENSB:FATxgEs4lVwpkin

methylerythritol phosphate pathway I
1. rxn43581_c0, EC 1.17.7.3
   H2O + 1-Hydroxy-2-methyl-2-butenyl 4-diphosphate + Oxidized-flavodoxins <-> 2 H+ + 2-C-methyl-D-erythritol2-4-cyclodiphosphate + Reduced-flavodoxins  (cytosol)
   Genes: ENSB:sk4rjbyND25pOge

4-hydroxyphenylacetate degradation
1. 4 HPA 3-hydroxylase, EC 1.14.14.9
   O2 + 4-Hydroxyphenylacetate + FADH2 -> H2O + FAD + Homoprotocatechuate  (cytosol)
   Genes: ENSB:qnWB4L5JP1gORvQ or ENSB:oRm22JUgr3YueQm

L-lysine degradation VII
1. RXN-8243
   H2O2 + 2-Oxo-6-aminocaproate -> H2O + CO2 + 5-Aminopentanoate  (cytosol)